AGORA2 Salmonella enterica subsp enterica serovar Newport str CVM 35185: Fatty acid oxidation
Organism: Salmonella enterica subsp enterica serovar Newport str CVM 35185
21 reactions and 21 genes.

1. acetyl-CoA C-acyltransferase (butanoyl-CoA) (r), EC 2.3.1.16
   Acetyl-CoA + Butanoyl-CoA <=> 3-Oxohexanoyl-CoA + CoA  (cytosol)
   Genes: (SEEN185_RS43280 or WP_000438783.1 or SEEN185_RS37115 or WP_001248130.1) or (WP_000665980.1 or SEEN185_RS33765 or SEEN185_RS37115 or SEEN185_RS43280)

2. acetyl-CoA C-acyltransferase (hexanoyl-CoA) (r), EC 2.3.1.16
   Acetyl-CoA + Hexanoyl-CoA (n-C6:0CoA) <=> 3-Oxooctanoyl-CoA + CoA  (cytosol)
   Genes: WP_000438783.1 or SEEN185_RS43280 or WP_001248130.1 or SEEN185_RS37115

3. acetyl-CoA C-acyltransferase (octanoyl-CoA) (r), EC 2.3.1.16
   Acetyl-CoA + Octanoyl-CoA (n-C8:0CoA) <=> 3-Oxodecanoyl-CoA + CoA  (cytosol)
   Genes: SEEN185_RS43280 or WP_000438783.1 or WP_001248130.1 or SEEN185_RS37115

4. acetyl-CoA C-acyltransferase (decanoyl-CoA) (r), EC 2.3.1.16
   Acetyl-CoA + Decanoyl-CoA (n-C10:0CoA) <=> 3-Oxododecanoyl-CoA + CoA  (cytosol)
   Genes: SEEN185_RS37115 or WP_001248130.1 or SEEN185_RS43280 or WP_000438783.1

5. acetyl-CoA C-acyltransferase (dodecanoyl-CoA) (r), EC 2.3.1.16
   Acetyl-CoA + Dodecanoyl-CoA (n-C12:0CoA) <=> 3-Oxotetradecanoyl-CoA + CoA  (cytosol)
   Genes: SEEN185_RS37115 or WP_001248130.1 or SEEN185_RS43280 or WP_000438783.1

6. acetyl-CoA C-acyltransferase (tetradecanoyl-CoA) (r), EC 2.3.1.16
   Acetyl-CoA + Tetradecanoyl-CoA (n-C14:0CoA) <=> 3-oxopalmitoyl-CoA(4-) + CoA  (cytosol)
   Genes: WP_001248130.1 or SEEN185_RS37115 or SEEN185_RS43280 or WP_000438783.1

7. O-Acylcarnitine acylhydrolase
   H2O + O-Acylcarnitine <=> R total + L-Carnitine + H+  (cytosol)
   Genes: SEEN185_RS42530 or WP_000815461.1

8. crotonobetainyl-CoA: carnitine CoA transferase, EC 2.8.3.21
   L-Carnitine + crotonobetainyl-CoA <=> L-Carnitinyl-CoA + crotonobetaine  (cytosol)
   Genes: SEEN185_RS37175

9. Butyrobetainyl-CoA conversion to crotonobetainyl-CoA
   gamma-butyrobetainyl-CoA + NAD+ <=> crotonobetainyl-CoA + H+ + NADH  (cytosol)

10. Acylcoa Hydrolase, Cis, Cis-11, 14-Eicosadienoyl Coenzyme A
   cis,cis-11,14-eicosadienoyl-CoA + H2O => CoA + Cis,Cis-11,14-Eicosadienoic Acid + H+  (cytosol)
   Genes: SEEN185_RS27235 or WP_000425484.1

11. (13Z,16Z)-Docosadi-13,16-enoyl-CoA hydrolase
   (13Z,16Z)-Docosadi-13,16-enoyl-CoA + H2O <=> CoA + 13,16-Docosadienoic acid + 2 H+  (cytosol)
   Genes: WP_000425484.1 or SEEN185_RS27235

12. fatty-acyl-ACP hydrolase, EC 3.1.2.21
   H2O + Octanoyl-ACP (n-C8:0ACP) => acyl carrier protein + H+ + octanoate (n-C8:0)  (cytosol)
   Genes: WP_000425484.1 or SEEN185_RS27235

13. Acetyl Coenzyme A Acp Transacylase, EC 2.3.1.38
   acyl carrier protein + Acetyl-CoA <=> Acetyl-ACP + CoA  (cytosol)
   Genes: SEEN185_RS31330 and SEEN185_RS31310

14. fatty-acyl-ACP hydrolase
   Decanoyl-ACP (n-C10:0ACP) + H2O <=> acyl carrier protein + caprate + H+  (cytosol)
   Genes: WP_000425484.1 or SEEN185_RS27235

15. Malonyl Coenzyme A-Acp Transacylase, EC 2.3.1.85
   acyl carrier protein + Malonyl-CoA <=> CoA + Malonyl-[acyl-carrier protein]  (cytosol)
   Genes: WP_000191342.1 or SEEN185_RS31325

16. (3S)-3-Hydroxyacyl-CoA:NAD+ oxidoreductase
   (S)-3-Hydroxyacyl-CoA + NAD+ <=> 3-Oxoacyl-CoA + H+ + NADH  (cytosol)
   Genes: SEEN185_RS37120 or SEEN185_RS43275

17. Palmitoyl Coenzyme A Hydrolase, EC 3.1.2.2
   clupanodonyl CoA + H2O => clupanodonic acid + CoA + H+  (cytosol)
   Genes: WP_000425484.1 or SEEN185_RS27235

18. Palmitoyl Coenzyme A Hydrolase, EC 3.1.2.2
   11Z,14Z,17Z-Eicosatrienoyl Coenzyme A + H2O => 11,14,17-Eicosatrienoic acid + CoA + H+  (cytosol)
   Genes: WP_000425484.1 or SEEN185_RS27235

19. Palmitoyl Coenzyme A Hydrolase, EC 3.1.2.2
   adrenyl coenzyme A + H2O => adrenic acid + CoA + H+  (cytosol)
   Genes: SEEN185_RS27235 or WP_000425484.1

20. Palmitoyl-CoA:retinol O-acyltransferase
   O2 + Palmitoyl-CoA (n-C16:0CoA) + All-trans-Retinol => Retinyl Palmitate + CoA + H2O  (cytosol)
   Genes: WP_000582925.1 or SEEN185_RS43020 or WP_000086692.1

21. (5-Glutamyl)-Peptide:Amino-Acid 5-Glutamyltransferase Arachidonic Acid Metabolism, EC 3.4.19.14
   H2O + leukotriene C4(2-) <=> L-glutamate + Leukotriene D4  (cytosol)
   Genes: WP_001113049.1